AGORA2 Pseudomonas fluorescens A506: Starch and sucrose metabolism
Organism: Pseudomonas fluorescens A506
10 reactions and 7 genes.
Reactions are grouped by the subsystem they have in other AGORA2 strains.

reaction | equation | compartment | EC | gene rule | PMID
1,4-beta-D-Glucan glucohydrolase, reversible | cellobiose + H2O <=> 2 beta D-glucose | cytoplasm | 3.2.1.21 | PFLA506_RS06730 | -
beta-fructofuranosidase | H2O + Sucrose 6-phosphate => D-Fructose + D-Glucose 6-phosphate | cytoplasm | 3.2.1.26 | - | -
glycogen synthase (ADPGlc) | ADP alpha-D-glucoside(2-) => ADP + Glycogen + H+ | cytoplasm | 2.4.1.21 | PFLA506_RS14100 | -
glycogen phosphorylase | Glycogen + phosphate => D-Glucose 1-phosphate | cytoplasm | - | PFLA506_RS01660 | -
maltose trehalose isomerase | Trehalose <=> Maltose | cytoplasm | 5.4.99.16 | PFLA506_RS14525 or PFLA506_RS13950 | -
Amylomaltase (maltotriose) | Maltose + maltotriose => D-glucose + Maltotetraose | cytoplasm | 2.4.1.25 | PFLA506_RS14110 | -
Amylomaltase (maltotetraose) | Maltose + Maltotetraose => D-glucose + maltopentaose | cytoplasm | 2.4.1.25 | PFLA506_RS14110 | -
Amylomaltase (maltopentaose) | Maltose + maltopentaose => D-glucose + Maltohexaose | cytoplasm | 2.4.1.25 | PFLA506_RS14110 | -
Amylomaltase (maltohexaose) | Maltose + Maltohexaose => D-glucose + maltoheptaose | cytoplasm | 2.4.1.25 | PFLA506_RS14110 | -
trehalose-6-phosphate hydrolase | H2O + alpha,alpha-Trehalose 6-phosphate => D-Glucose 6-phosphate + D-glucose | cytoplasm | 3.2.1.93 | PFLA506_RS21470 | -

Genes: PFLA506_RS14110, PFLA506_RS06730, PFLA506_RS01660, PFLA506_RS14100, PFLA506_RS14525, PFLA506_RS13950, PFLA506_RS21470